One subsystem of AGORA2 Acinetobacter baumannii NIPH 528, a genome-scale metabolic model of Acinetobacter baumannii NIPH 528, version 2.01: 22 reactions and 28 genes.

1. Aminoacetone:Oxygen Oxidoreductase (Deaminating) (Flavin-Containing), EC 1.4.3.21, 1.4.3.4, 1.4.3.6
   ammonioacetone + H2O + O2 → Hydrogen peroxide + methylglyoxal + Ammonium  (cytosol)
   Genes: F916_RS14085

2. aspartate kinase, irreversible
   L-aspartate + ATP → 4-Phospho-L-aspartate + ADP  (cytosol)
   Genes: 1217636.3.1210.peg

3. aspartate-semialdehyde dehydrogenase, EC 1.2.1.11
   L-Aspartate 4-semialdehyde + NADP+ + phosphate ⇌ 4-Phospho-L-aspartate + H+ + NADPH  (cytosol)
   Genes: 1217636.3.443_2.peg

4. choline dehydrogenase, EC 1.1.1.-, 1.1.1.1
   Choline + NAD+ → betaine aldehyde + H+ + NADH  (cytosol)
   Genes: F916_RS08640

5. betaine-aldehyde dehydrogenase, EC 1.2.1.8
   betaine aldehyde + H2O + NAD+ → glycine betaine + 2 H+ + NADH  (cytosol)
   Genes: F916_RS08645

6. betaine-aldehyde dehydrogenase, EC 1.2.1.8
   betaine aldehyde + H2O + NADP+ → glycine betaine + 2 H+ + NADPH  (cytosol)
   Genes: F916_RS08645

7. pro-D[c]:oxygen oxidoreductase (deaminating), EC 1.4.3.3
   O2 + D-proline → 1-pyrroline-2-carboxylate + Hydrogen peroxide + H+  (cytosol)
   Genes: F916_RS10985

8. glycerate dehydrogenase, EC 1.1.1.29
   H+ + 3-hydroxypyruvate + NADH ⇌ D-glycerate + NAD+  (cytosol)
   Genes: F916_RS15965

9. Glycerate dehydrogenase (NADP), EC 1.1.1.79, 1.1.1.81
   H+ + 3-hydroxypyruvate + NADPH ⇌ D-glycerate + NADP+  (cytosol)
   Genes: F916_RS15965

10. homoserine dehydrogenase (NADH), EC 1.1.1.3
   L-homoserine + NAD+ ⇌ L-Aspartate 4-semialdehyde + H+ + NADH  (cytosol)
   Genes: 1217636.3.1792.peg or 1217636.3.265.peg

11. homoserine dehydrogenase (NADPH), EC 1.1.1.3
   L-homoserine + NADP+ ⇌ L-Aspartate 4-semialdehyde + H+ + NADPH  (cytosol)
   Genes: 1217636.3.1792.peg or 1217636.3.265.peg

12. homoserine kinase, EC 2.7.1.39
   ATP + L-homoserine → ADP + H+ + O-phosphonato-L-homoserine(2-)  (cytosol)
   Genes: 1217636.3.3370_6.peg

13. Threonine Synthase, EC 4.2.3.1
   H2O + O-phosphonato-L-homoserine(2-) → phosphate + L-threonine  (cytosol)
   Genes: 1217636.3.264.peg

14. L-Threonine Deaminase, EC 4.3.1.19
   L-threonine → 2-Oxobutanoate + Ammonium  (cytosol)
   Genes: 1217636.3.2070_1.peg or 1217636.3.2532_2.peg or 1217636.3.2533_2.peg or 1217636.3.2972_2.peg

15. 3-Phospho-D-glycerateNAD+ 2-oxidoreductase, EC 1.1.1.95
   3-Phospho-D-glycerate + NAD+ ⇌ 3-phosphonatooxypyruvate(3-) + H+ + NADH  (cytosol)
   Genes: 1217636.3.1938.peg

16. Phosphoserine Transaminase, EC 2.6.1.52
   3-phosphonatooxypyruvate(3-) + L-glutamate → 2-Oxoglutarate + O-Phospho-L-serine  (cytosol)
   Genes: 1217636.3.2796_2.peg

17. Phosphoserine Phosphatase (L-Serine), EC 3.1.3.3
   H2O + O-Phospho-L-serine → phosphate + L-serine  (cytosol)
   Genes: 1217636.3.2709_4.peg or 1217636.3.2954_4.peg or 1217636.3.3171_4.peg or 1217636.3.3518_4.peg or 1217636.3.426_4.peg

18. Glycine Hydroxymethyltransferase, Reversible, EC 2.1.2.1
   L-serine + 5,6,7,8-Tetrahydrofolate ⇌ Glycine + H2O + 5,10-Methylenetetrahydrofolate  (cytosol)
   Genes: 1217636.3.2446.peg

19. glycine-cleavage complex, EC 1.4.4.2
   Glycine + H+ + Lipoylprotein → S-Aminomethyldihydrolipoylprotein + CO2  (cytosol)
   Genes: F916_RS18370 or F916_RS18375

20. glycine cleavage complex, EC 2.1.2.10
   S-Aminomethyldihydrolipoylprotein + 5,6,7,8-Tetrahydrofolate → Dihydrolipolprotein + 5,10-Methylenetetrahydrofolate + Ammonium  (cytosol)
   Genes: F916_RS12195 and unknown gene

21. glycine-cleavage complex, EC 1.8.1.4
   Dihydrolipolprotein + NAD+ → H+ + Lipoylprotein + NADH  (cytosol)
   Genes: F916_RS19565 or ((F916_RS18375 or F916_RS18370) and F916_RS12195) or unknown genes and F916_RS12195)

22. d_Serine deaminase, EC 4.3.1.18
   D-serine → Ammonium + Pyruvate  (cytosol)
   Genes: F916_RS08875

Genes: F916_RS14085, 1217636.3.443_2.peg, 1217636.3.1210.peg, F916_RS08645, F916_RS08640, F916_RS10985, F916_RS18370, F916_RS18375, F916_RS12195, F916_RS19565, 1217636.3.2446.peg, F916_RS15965, 1217636.3.1792.peg, 1217636.3.265.peg, 1217636.3.3370_6.peg, 1217636.3.1938.peg, 1217636.3.2796_2.peg, 1217636.3.2709_4.peg, 1217636.3.2954_4.peg, 1217636.3.3171_4.peg, 1217636.3.3518_4.peg, 1217636.3.426_4.peg, F916_RS08875, 1217636.3.2070_1.peg, 1217636.3.2532_2.peg, 1217636.3.2533_2.peg, 1217636.3.2972_2.peg, 1217636.3.264.peg

Subsystem: Glycine, serine, alanine, and threonine metabolism